EMBL GEMs Olegusella massiliensis KHD7, a genome-scale metabolic model of Olegusella massiliensis KHD7: subsystems with one or two reactions
The model file names no subsystems; reactions are grouped by the subsystem or pathway that their identifiers have in BiGG, VMH, KEGG or MetaCyc, so a group may be only a fragment of its pathway.

Transport, Outer Membrane
- 1,4-alpha-D-glucan [extracellular space] -> 1,4-alpha-D-glucan [periplasm]. 1,4-alpha-D-glucan transport via diffusion (extracellular to periplasm) irreversible (EC 2.4.1.161), no gene assigned.
- 4-Hydroxyphenylacetate [extracellular space] <-> 4-Hydroxyphenylacetate [periplasm]. 4-hydroxyphenylacetate transport via diffusion (extracellular to periplasm), encoded by WP_082911111.1 or WP_082911167.1.

PHAs Metabolism
- (R)-3-Hydroxytetradecanoyl-[acyl-carrier protein] + CoA <-> Acyl carrier protein + (R)-3-hydroxytetradecanoyl-coa in the cytosol. 3 Hydroxyacyl ACPCoA Transacylase, no gene assigned.
- 3-Oxotetradecanoyl-CoA + H+ + NADPH <-> NADP+ + (R)-3-hydroxytetradecanoyl-coa in the cytosol. 3R  3 Hydroxyacyl CoANADP oxidoreductase (EC 1.1.1.36), no gene assigned.

Pyruvate Met
- Acetyl phosphate + H2O -> Acetate + H+ + Phosphate in the cytosol. Acylphosphatase (2) (EC 3.6.1.7), encoded by WP_081700906.1.

Nucleotide Metabolism
- AMP + Inorganic triphosphate <-> ADP + Diphosphate in the cytosol. Adenylate kinase (Inorganic triphosphate) (EC 2.7.4.3), encoded by WP_068539766.1.
- H+ + H2O + 5-Methylcytosine <-> Ammonium + Thymine in the cytosol. 5-Methylcytosine aminohydrolase (EC 3.5.4.1), encoded by WP_068539882.1.

Nucleotides
- DAMP + DATP <-> 2 DADP in the cytosol. Adenylate kinase (d form), encoded by WP_068539766.1.

IMP Biosynthesis
- 5-amino-1-(5-phospho-D-ribosyl)imidazole + CO2 <-> 5-amino-1-(5-phospho-D-ribosyl)imidazole-4-carboxylate + H+ in the cytosol. Phosphoribosylaminoimidazole carboxylase (EC 4.1.1.21), encoded by WP_021734461.1.

Stickland Reaction
- 2-Oxoglutarate + D-Alanine <-> D-Glutamate + Pyruvate in the cytosol. D-alanine transaminase (EC 2.6.1.21), no gene assigned.

ARG transport
- Ornithine [cytosol] + L-Arginine [extracellular space] <-> L-Arginine [cytosol] + Ornithine [extracellular space]. Arginine/ornithine antiporter, encoded by WP_021735281.1.

Aromatic Compound degradation
- ATP + CoA + 4 H+ + Benzoate -> AMP + Diphosphate + Benzoyl-CoA in the cytosol. Benzoate CoA ligase (EC 6.2.1.25), no gene assigned.
- CoA + 4 H+ + O-Succinylbenzoyl-CoA <-> Succinyl-CoA + Benzoyl-CoA in the cytosol. Benzoylsuccinyl-CoA thiolase, no gene assigned.

Glycine, serine and threonine metabolism
- Betaine aldehyde + H2O + NAD+ -> Glycine betaine + 2 H+ + NADH in the cytosol. Betaine-aldehyde dehydrogenase (EC 1.2.1.8), no gene assigned.
- Glycine + H+ + Lipoylprotein -> CO2 + S Aminomethyldihydrolipoylprotein in the cytosol. Glycine-cleavage complex (EC 1.4.4.2), no gene assigned.

Oxidative Phosphorylation
- ATP [cytosol] + H2O [cytosol] + Calcium [extracellular space] -> ADP [cytosol] + Calcium [cytosol] + H+ [cytosol] + Phosphate [cytosol]. Calcium transport via ABC system (EC 3.6.3.8), encoded by WP_068539500.1 or WP_082911226.1.
- H+ + NADPH + Oxidized thioredoxin -> NADP+ + Reduced thioredoxin in the cytosol. Thioredoxin reductase (NADPH) (EC 1.8.1.9), encoded by WP_068540695.1.

Other Amino Acid Metabolism
- Choline + NAD+ -> Betaine aldehyde + H+ + NADH in the cytosol. Choline dehydrogenase (EC 1.1.1.1), encoded by WP_068540541.1.

Pyrimidine metabolism
- DCMP + H+ + H2O <-> DUMP + Ammonium in the cytosol. DCMP deaminase (EC 3.5.4.12), encoded by WP_021734988.1.
- Cytosine + Alpha-D-Ribose 1-phosphate -> Cytidine + Phosphate in the cytosol. Pyrimidine-nucleoside phosphorylase (cytosine) (EC 2.4.2.2), encoded by WP_068539739.1.

Glycerolipid metabolism
- ATP + Dihydroxyacetone -> ADP + Dihydroxyacetone phosphate + H+ in the cytosol. Dihydroxyacetone kinase (EC 2.7.1.29), encoded by WP_068540004.1.

Lysine biosynthesis
- 2,3-Dihydrodipicolinate + H+ + NADH <-> NAD+ + 2,3,4,5-Tetrahydrodipicolinate in the cytosol. Dihydrodipicolinate reductase (NADH) reversible (EC 1.3.1.26), no gene assigned.

Folate biosynthesis
- Dihydroneopterin -> Glycolaldehyde + 2 Amino 4 hydroxy 6 hydroxymethyl 7 8 dihydropteridine in the cytosol. Dihydroneopterin aldolase, no gene assigned.
- 4-Aminobenzoate + 2 Amino 4 hydroxy 6 hydroxymethyl 7 8 dihydropteridine -> Dihydropteroate + H2O in the cytosol. Dihydropteroate synthase, encoded by WP_082911184.1.

Polyprenyl Metabolism
- Farnesyl diphosphate + 7 Isopentenyl diphosphate -> 7 Diphosphate + All trans Decaprenyl diphosphate in the cytosol. Decaprenyl synthase (EC 2.5.1.91), encoded by WP_068540651.1.
- Isopentenyl diphosphate + All trans Decaprenyl diphosphate -> Diphosphate + Undecaprenyl diphosphate in the cytosol. Undecaprenyl-diphosphate synthase, encoded by WP_068540651.1.

Fructose and mannose metabolism
- D-Fructose 1-phosphate <-> Dihydroxyacetone phosphate + D-Glyceraldehyde in the cytosol. D Fructose 1 phosphate D glyceraldehyde 3 phosphate lyase (EC 4.1.2.13), encoded by WP_021735138.1.

One carbon pool by folate
- 5,6,7,8-Tetrahydrofolate + S Aminomethyldihydrolipoylprotein -> 5,10-Methylenetetrahydrofolate + Ammonium + Dihydrolipolprotein in the cytosol. Glycine cleavage complex (EC 2.1.2.10), encoded by WP_068540258.1.

Carbohydrates and related molecules
- 2 Glyoxylate + H+ -> CO2 + 2 Hydroxy 3 oxopropanoate in the cytosol. Glyoxalate carboligase (EC 4.1.1.47), no gene assigned.
- (R)-Glycerate + NAD+ <-> H+ + NADH + 2 Hydroxy 3 oxopropanoate in the cytosol. 2 hydroxy 3 oxopropionate reductase  NAD (EC 1.1.1, 1.1.1.60), encoded by WP_068540243.1.

Glyoxylate Metabolism
- ATP + (R)-Glycerate -> 3-Phospho-D-glycerate + ADP + H+ in the cytosol. Glycerate kinase (EC 2.7.1.31), encoded by WP_068540290.1.

Glyoxylate and dicarboxylate metabolism
- Glycolate + O2 -> Glyoxylate + Hydrogen peroxide in the cytosol. Glycolate oxidase (EC 1.1.3.15), no gene assigned.
- Glyoxylate + L-Serine <-> Glycine + Hydroxypyruvate in the cytosol. Serine-glyoxilate aminotransferase (EC 2.6.1.45), no gene assigned.

Glutathione metabolism
- 2 Reduced glutathione + Hydrogen peroxide -> Oxidized glutathione + 2 H2O in the cytosol. Glutathione peridoxase (EC 1.11.1.9), encoded by WP_068540463.1.

Butanoate metabolism
- CO2 + H2O <-> H+ + Bicarbonate in the cytosol. HCO3 equilibration reaction (EC 4.2.1.1), spontaneous (no gene).

Starch and sucrose metabolism
- H2O + Maltose -> 2 D-Glucose in the cytosol. Alpha glucosidase (EC 3.2.1.20), encoded by WP_021735084.1.

Vitamins and Cofactor Biosynthesis
- 2-C-methyl-D-erythritol 2,4-cyclodiphosphate + H+ + Ferredoxin (reduced form 4:2) -> 1-hydroxy-2-methyl-2-(E)-butenyl 4-diphosphate + H2O + Ferredoxin (oxidized form 4:2) in the cytosol. 2C-methyl-D-erythritol 2,4 cyclodiphosphate dehydratase, encoded by WP_068540655.1.
- D-4'-Phosphopantothenate + CTP + L-Cysteine -> N-((R)-4-Phosphopantothenoyl)-L-cysteine + CDP + H+ + Phosphate in the cytosol. Phosphopantothenate-cysteine ligase (EC 6.3.2.5), encoded by WP_068539143.1.

Mannitol Metabolism
- NAD+ + D-Mannitol -> D-Fructose + H+ + NADH in the cytosol. Mannitol dehydrogenase (fructose) (EC 1.1.1.67), no gene assigned.
- NAD+ + D-Mannitol <-> H+ + D-Mannose + NADH in the cytosol. Mannitol dehydrogenase (EC 1.1.1.255), no gene assigned.

Histidine metabolism
- H2O + N-Formyl-L-glutamate -> Formate + L-Glutamate + 2 H+ in the cytosol. N-Formyl-L-glutamate amidohydrolase (EC 3.5.1.68), no gene assigned.
- ATP + Alpha-D-Ribose 5-phosphate <-> AMP + H+ + 5-Phospho-alpha-D-ribose 1-diphosphate in the cytosol. Phosphoribosylpyrophosphate synthetase (EC 2.7.6.1), encoded by WP_068540175.1.

Biomass and maintenance functions
- ATP + H2O -> ADP + H+ + Phosphate in the cytosol. Nucleoside-triphosphatase (ATP) (EC 3.6.4.9), encoded by WP_068539176.1 or WP_068539855.1 or WP_068540759.1.
- ATP + H2O -> ADP + H+ + Phosphate in the cytosol. ATP maintenance requirement (EC 3.6.1.15, 3.6.1.3, 3.6.1.5), spontaneous (no gene).

Respiration
- ATP + Diphosphate -> ADP + Inorganic triphosphate in the cytosol. Polyphosphate kinase, encoded by WP_068540579.1.

CoA Biosynthesis
- D-4'-Phosphopantothenate + ATP + L-Cysteine -> N-((R)-4-Phosphopantothenoyl)-L-cysteine + AMP + H+ + Diphosphate in the cytosol. 4'-Phosphopantothenate:L-cysteine ligase (EC 6.3.2.5), encoded by WP_068539143.1.

ATP-driven transport
- ATP [cytosol] + H2O [cytosol] + Raffinose [extracellular space] -> ADP [cytosol] + H+ [cytosol] + Phosphate [cytosol] + Raffinose [cytosol]. Raffinose transport via ABC system (import), no gene assigned.

Raffinose Metabolism
- H2O + Raffinose -> D-Fructose + Melibiose in the cytosol. Raffinose hydrolyzing enzyme (EC 3.2.1.26), encoded by WP_068539864.1 or WP_068539870.1.

Alternate Carbon source
- H2O + Raffinose -> D-Fructose + Melibiose in the periplasm. Raffinose hydrolase (EC 3.2.1.26), encoded by WP_068539864.1.

Oxidoreduction of electron transfer metabolites
- H+ + NADPH + Succinyl-CoA <-> CoA + NADP+ + Succinic semialdehyde in the cytosol. Succinyl-coA reductase (NADPH) (EC 1.2.1.76), no gene assigned.

FUM transport
- Succinate [cytosol] + Fumarate [extracellular space] <-> Fumarate [cytosol] + Succinate [extracellular space]. Succinate:fumarate antiporter, no gene assigned.

Sulfur metabolism
- 2 Reduced glutathione + Thiosulfate <-> Oxidized glutathione + Hydrogen sulfide + Sulfite in the cytosol. Thiosulfate Reductase (EC 2.8.1.3), no gene assigned.
- 5 H+ + 3 NADPH + Sulfite -> 3 H2O + Hydrogen sulfide + 3 NADP+ in the cytosol. Sulfite reductase (NADPH2) (EC 1.8.1.2), no gene assigned.

Lipopolysaccharide biosynthesis
- DTDP-L-rhamnose + NADP+ <-> DTDP-4-dehydro-6-deoxy-L-mannose + H+ + NADPH in the cytosol. DTDP-4-dehydrorhamnose reductase (EC 1.1.1.133), encoded by WP_021735645.1.

Cofactor and Prosthetic Group Metabolism
- Hydrogen peroxide + Reduced thioredoxin -> 2 H2O + Oxidized thioredoxin in the cytosol. Hydrogen peroxide reductase (thioredoxin) (EC 1.11.1.16), encoded by WP_068539636.1 and WP_068540015.1.

Tryptophan metabolism
- 2-Oxoglutarate + L-Tryptophan <-> L-Glutamate + Indolepyruvate in the cytosol. Tryptophan transaminase (EC 2.6.1.27), encoded by WP_068540359.1.